Fructose and mannose metabolism in Homo sapiens
Subsystem of ecModel (SysBioChalmers/EnzymeConstrained_humanModels), a genome-scale metabolic model of Homo sapiens. It holds 45 reactions and 21 genes.

- ATP + mannose -> pmet_HMR_4490 in the cytosol. (arm), encoded by HKDC1 or HK1 or HK2.
- 4.4587e-06 prot_Q2TB90 [extracellular] + pmet_HMR_4490 [cytosol] -> ADP [cytosol] + H+ [cytosol] + mannose-6-phosphate [cytosol]. (No1), encoded by HKDC1.
- mannose-6-phosphate -> pmet_HMR_4385 in the cytosol. (arm), encoded by POLR3H or PMM1 or ENSG00000140650.
- pmet_HMR_4385 [cytosol] + 6.3131e-05 prot_Q9Y535 [extracellular] -> mannose-1-phosphate [cytosol]. (No1), encoded by POLR3H.
- GDP + H+ + mannose-1-phosphate -> pmet_HMR_4386 in the cytosol. (arm), encoded by GMPPA or RNF123 or GMPPB.
- pmet_HMR_4386 [cytosol] + 1.418e-06 prot_Q96IJ6 [extracellular] -> GDP-mannose [cytosol] + Pi [cytosol]. (No1), encoded by GMPPA.
- GDP-mannose [cytosol] + 0.00034722 prot_O60547 [extracellular] -> GDP-4-dehydro-6-deoxy-D-mannose [cytosol] + H2O [cytosol]. (No1), encoded by GMDS.
- GDP-4-dehydro-6-deoxy-D-mannose [cytosol] + H+ [cytosol] + NADH [cytosol] + 0.00037037 prot_Q13630 [extracellular] -> GDP-L-fucose [cytosol] + NAD+ [cytosol]. (No1), encoded by GFUS.
- GDP-L-fucose [cytosol] + PPi [cytosol] + 7.716e-05 prot_O14772 [extracellular] -> GTP [cytosol] + H+ [cytosol] + L-fucose-1-phosphate [cytosol]. (No1), encoded by FPGT.
- GTP [cytosol] + H+ [cytosol] + L-fucose-1-phosphate [cytosol] + 0.00011111 prot_O14772 [extracellular] -> GDP-L-fucose [cytosol] + PPi [cytosol]. (reversible) (No1), encoded by FPGT.
- ADP [cytosol] + H+ [cytosol] + L-fucose-1-phosphate [cytosol] + 0.00073099 prot_Q8N0W3 [extracellular] -> 6-deoxy-L-galactose [cytosol] + ATP [cytosol]. (reversible) (No1), encoded by FCSK.
- 6-deoxy-L-galactose [cytosol] + ATP [cytosol] + 0.00073099 prot_Q8N0W3 [extracellular] -> ADP [cytosol] + H+ [cytosol] + L-fucose-1-phosphate [cytosol]. (No1), encoded by FCSK.
- GDP-4-dehydro-6-deoxy-D-mannose [cytosol] + H+ [cytosol] + NADPH [cytosol] + 0.00037037 prot_Q13630 [extracellular] -> GDP-L-fucose [cytosol] + NADP+ [cytosol]. (No1), encoded by GFUS.
- pmet_HMR_4386 [cytosol] + 2.4155e-07 prot_Q5XPI4 [extracellular] -> GDP-mannose [cytosol] + Pi [cytosol]. (No2), encoded by RNF123.
- pmet_HMR_4386 [cytosol] + 1.418e-06 prot_Q9Y5P6 [extracellular] -> GDP-mannose [cytosol] + Pi [cytosol]. (No3), encoded by GMPPB.
- GTP + H+ + mannose-1-phosphate -> pmet_HMR_4387 in the cytosol. (arm), encoded by GMPPA or GMPPB.
- 1.418e-06 prot_Q96IJ6 [extracellular] + pmet_HMR_4387 [cytosol] -> GDP-mannose [cytosol] + PPi [cytosol]. (No1), encoded by GMPPA.
- 1.418e-06 prot_Q9Y5P6 [extracellular] + pmet_HMR_4387 [cytosol] -> GDP-mannose [cytosol] + PPi [cytosol]. (No2), encoded by GMPPB.
- pmet_HMR_4385 [cytosol] + 6.3131e-05 prot_Q92871 [extracellular] -> mannose-1-phosphate [cytosol]. (No2), encoded by PMM1.
- pmet_HMR_4385 [cytosol] + 6.3131e-05 prot_O15305 [extracellular] -> mannose-1-phosphate [cytosol]. (No3), encoded by ENSG00000140650.
- mannose-6-phosphate [cytosol] + 9.2593e-05 prot_P34949 [extracellular] -> fructose-6-phosphate [cytosol]. (reversible) (No1), encoded by MPI.
- ATP + fructose-6-phosphate -> pmet_HMR_4297 in the cytosol. (arm), encoded by PFKFB4 or PFKFB2 or PFKFB3.
- pmet_HMR_4297 [cytosol] + 0.0019841 prot_Q16877 [extracellular] -> ADP [cytosol] + fructose-2,6-bisphosphate [cytosol] + H+ [cytosol]. (No1), encoded by PFKFB4.
- fructose-2,6-bisphosphate + H2O -> pmet_HMR_4706 in the cytosol. (arm), encoded by TIGAR or PFKFB4 or PFKFB2 or PFKFB3.
- pmet_HMR_4706 [cytosol] + 0.0027778 prot_Q9NQ88 [extracellular] -> fructose-6-phosphate [cytosol] + Pi [cytosol]. (No1), encoded by TIGAR.
- fructose-6-phosphate [cytosol] + 9.2593e-05 prot_P34949 [extracellular] -> mannose-6-phosphate [cytosol]. (No1), encoded by MPI.
- 0.00062143 prot_Q16877 [extracellular] + pmet_HMR_4706 [cytosol] -> fructose-6-phosphate [cytosol] + Pi [cytosol]. (No2), encoded by PFKFB4.
- 0.00062143 prot_O60825 [extracellular] + pmet_HMR_4706 [cytosol] -> fructose-6-phosphate [cytosol] + Pi [cytosol]. (No3), encoded by PFKFB2.
- 0.00062143 prot_Q16875 [extracellular] + pmet_HMR_4706 [cytosol] -> fructose-6-phosphate [cytosol] + Pi [cytosol]. (No4), encoded by PFKFB3.
- pmet_HMR_4297 [cytosol] + 0.0019841 prot_O60825 [extracellular] -> ADP [cytosol] + fructose-2,6-bisphosphate [cytosol] + H+ [cytosol]. (No2), encoded by PFKFB2.
- pmet_HMR_4297 [cytosol] + 0.0019841 prot_Q16875 [extracellular] -> ADP [cytosol] + fructose-2,6-bisphosphate [cytosol] + H+ [cytosol]. (No3), encoded by PFKFB3.
- 4.4587e-06 prot_P19367 [extracellular] + pmet_HMR_4490 [cytosol] -> ADP [cytosol] + H+ [cytosol] + mannose-6-phosphate [cytosol]. (No2), encoded by HK1.
- 4.4587e-06 prot_P52789 [extracellular] + pmet_HMR_4490 [cytosol] -> ADP [cytosol] + H+ [cytosol] + mannose-6-phosphate [cytosol]. (No3), encoded by HK2.
- D-glucitol [cytosol] + NAD+ [cytosol] + 0.00010288 prot_Q00796 [extracellular] -> fructose [cytosol] + H+ [cytosol] + NADH [cytosol]. (No1), encoded by SORD.
- ATP + fructose -> pmet_HMR_4319 in the cytosol. (arm), encoded by HKDC1 or HK1 or HK2.
- 4.4587e-06 prot_Q2TB90 [extracellular] + pmet_HMR_4319 [cytosol] -> ADP [cytosol] + fructose-6-phosphate [cytosol] + H+ [cytosol]. (No1), encoded by HKDC1.
- 4.4587e-06 prot_P19367 [extracellular] + pmet_HMR_4319 [cytosol] -> ADP [cytosol] + fructose-6-phosphate [cytosol] + H+ [cytosol]. (No2), encoded by HK1.
- 4.4587e-06 prot_P52789 [extracellular] + pmet_HMR_4319 [cytosol] -> ADP [cytosol] + fructose-6-phosphate [cytosol] + H+ [cytosol]. (No3), encoded by HK2.
- fructose [cytosol] + H+ [cytosol] + NADH [cytosol] + 1.4111e-05 prot_Q00796 [extracellular] -> D-glucitol [cytosol] + NAD+ [cytosol]. (reversible) (No1), encoded by SORD.
- D-glucitol + NADP+ -> pmet_HMR_4316 in the cytosol. (arm), encoded by AKR1B1 or AKR1B10.
- 1.9425e-06 prot_P15121 [extracellular] + pmet_HMR_4316 [cytosol] -> glucose [cytosol] + H+ [cytosol] + NADPH [cytosol]. (No1), encoded by AKR1B1.
- glucose + H+ + NADPH -> pmet_HMR_4316_REV in the cytosol. (reversible) (arm), encoded by AKR1B1 or AKR1B10.
- 1.9425e-06 prot_P15121 [extracellular] + pmet_HMR_4316_REV [cytosol] -> D-glucitol [cytosol] + NADP+ [cytosol]. (reversible) (No1), encoded by AKR1B1.
- 1.5518e-06 prot_O60218 [extracellular] + pmet_HMR_4316_REV [cytosol] -> D-glucitol [cytosol] + NADP+ [cytosol]. (reversible) (No2), encoded by AKR1B10.
- 1.1067e-06 prot_O60218 [extracellular] + pmet_HMR_4316 [cytosol] -> glucose [cytosol] + H+ [cytosol] + NADPH [cytosol]. (No2), encoded by AKR1B10.